plasmalogen degradation in Isoalcanivorax pacificus
Subsystem of Alcanivorax-pacificus (paromita98/RECONSTRUCTION-OF-GENOME-SCALE-METABOLIC-MODEL), a genome-scale metabolic model of Isoalcanivorax pacificus. It holds 30 reactions.

1. Phosphatidylcholine cholinephosphohydrolase (rxn05964_c0), EC 3.1.4.3
   H2O + Lecithin → H+ + Phosphocholine + 1,2-Diacyl-sn-glycerol  (cytosol)

2. Phosphatidylcholine 2-acylhydrolase (rxn05965_c0), EC 3.1.1.4
   H2O + Lecithin ⇌ H+ + Carboxylic acid + 2-Lysolecithin  (cytosol)

3. Plasmenylethanolamine 2-acylhydrolase (rxn07256_c0), EC 3.1.1.4
   H2O + Plasmenylethanolamine ⇌ H+ + Carboxylic acid + 1-Alkenylglycerophosphoethanolamine  (cytosol)

4. Plasmanylcholine 2-acylhydrolase (rxn07264_c0), EC 3.1.1.4
   H2O + 1-Radyl-2-acyl-sn-glycero-3-phosphocholine ⇌ H+ + Carboxylic acid + 1-Alkyl-sn-glycero-3-phosphocholine  (cytosol)

5. Plasmenylcholine 2-acylhydrolase (rxn11977_c0), EC 3.1.1.4
   H2O + Plasmenylcholine ⇌ H+ + Carboxylic acid + 1-Alkenylglycerophosphocholine  (cytosol)

6. Plasmenylcholine 2-acylhydrolase (rxn06312_c0), EC 3.1.1.4
   H2O + Plasmenylcholine ⇌ H+ + 1-Alkenylglycerophosphocholine + Alkanate  (cytosol)

7. Phosphatidylglycerol cholinephosphohydrolase (rxn06079_c0), EC 3.1.4.3
   H2O + Phosphatidylglycerol → H+ + Glycerol-3-phosphate + 1,2-Diacyl-sn-glycerol  (cytosol)

8. Phosphatidylethanolamine ethanolaminephosphohydrolase (rxn06087_c0), EC 3.1.4.3
   H2O + Phosphatidylethanolamine → 1,2-Diacyl-sn-glycerol + Phosphoethanolamine  (cytosol)

9. 1-Phosphatidyl-D-myo-inositol inositolphosphohydrolase (rxn06362_c0), EC 3.1.4.3
   H2O + 1-Phosphatidyl-myo-inositol → H+ + 1,2-Diacyl-sn-glycerol + Inositol 1-phosphate  (cytosol)

10. Plasmenylethanolamine ethanolamine phosphohydrolase (rxn07258_c0), EC 3.1.4.3
   H2O + Plasmenylethanolamine → Phosphoethanolamine + 1-Alkenyl-2-acylglycerol  (cytosol)

11. Phospholipase A2 (phosphatidate, n-C12:0) (periplasm) (rxn09144_c0), EC 3.1.1.4
   H2O + 1,2-didodecanoyl-sn-glycerol 3-phosphate → 2 H+ + ddca + 1-dodecanoyl-sn-glycerol 3-phosphate  (cytosol)

12. Phospholipase A2 (phosphatidate, n-C14:0) (periplasm) (rxn09145_c0), EC 3.1.1.4
   H2O + 1,2-ditetradecanoyl-sn-glycerol 3-phosphate → 2 H+ + Myristic acid + 1-tetradecanoyl-sn-glycerol 3-phosphate  (cytosol)

13. Phospholipase A2 (phosphatidate, n-C14:1) (periplasm) (rxn09146_c0), EC 3.1.1.4
   H2O + 1,2-ditetradec-7-enoyl-sn-glycerol 3-phosphate → H+ + 1-tetradec-7-enoyl-sn-glycerol 3-phosphate + tetradecenoate  (cytosol)

14. Phospholipase A2 (phosphatidate, n-C16:0) (periplasm) (rxn09147_c0), EC 3.1.1.4
   H2O + 1,2-dihexadecanoyl-sn-glycerol 3-phosphate → H+ + Palmitate + 1-hexadecanoyl-sn-glycerol 3-phosphate  (cytosol)

15. Phospholipase A2 (phosphatidate, n-C16:1) (periplasm) (rxn09148_c0), EC 3.1.1.4
   H2O + 1,2-dihexadec-9-enoyl-sn-glycerol 3-phosphate → H+ + 1-hexadec-9-enoyl-sn-glycerol 3-phosphate + hexadecenoate  (cytosol)

16. Phospholipase A2 (phosphatidate, n-C18:0) (periplasm) (rxn09149_c0), EC 3.1.1.4
   H2O + 1,2-dioctadecanoyl-sn-glycerol 3-phosphate → 2 H+ + 1-octadecanoyl-sn-glycerol 3-phosphate + ocdca  (cytosol)

17. Phospholipase A2 (phosphatidate, n-C18:1) (periplasm) (rxn09150_c0), EC 3.1.1.4
   H2O + 1,2-dioctadec-11-enoyl-sn-glycerol 3-phosphate → H+ + 1-octadec-11-enoyl-sn-glycerol 3-phosphate + octadecenoate  (cytosol)

18. Phospholipase A2 (phosphatidylethanolamine, n-C12:0) (periplasm) (rxn09151_c0), EC 3.1.1.4
   H2O + phosphatidylethanolamine didodecanoyl → H+ + ddca + 1-Acyl-sn-glycero-3-phosphoethanolamine dodecanoyl  (cytosol)

19. Phospholipase A2 (phosphatidylethanolamine, n-C14:0) (periplasm) (rxn09152_c0), EC 3.1.1.4
   H2O + phosphatidylethanolamine ditetradecanoyl → H+ + Myristic acid + 1-Acyl-sn-glycero-3-phosphoethanolamine tetradecanoyl  (cytosol)

20. Phospholipase A2 (phosphatidylethanolamine, n-C14:1) (periplasm) (rxn09153_c0), EC 3.1.1.4
   H2O + phosphatidylethanolamine ditetradec-7-enoyl → H+ + tetradecenoate + 1-Acyl-sn-glycero-3-phosphoethanolamine tetradec-7-enoyl  (cytosol)

21. Phospholipase A2 (phosphatidylethanolamine, n-C16:0) (periplasm) (rxn09154_c0), EC 3.1.1.4
   H2O + phosphatidylethanolamine dihexadecanoyl → H+ + Palmitate + 1-Acyl-sn-glycero-3-phosphoethanolamine hexadecanoyl  (cytosol)

22. Phospholipase A2 (phosphatidylethanolamine, n-C16:1) (periplasm) (rxn09155_c0), EC 3.1.1.4
   H2O + phosphatidylethanolamine dihexadec-9enoyl → H+ + hexadecenoate + 1-Acyl-sn-glycero-3-phosphoethanolamine hexadec-9-enoyl  (cytosol)

23. Phospholipase A2 (phosphatidylethanolamine, n-C18:1) (periplasm) (rxn09157_c0), EC 3.1.1.4
   H2O + phosphatidylethanolamine dioctadec-11-enoyl → H+ + octadecenoate + L-2-Lysophosphatidylethanolamine  (cytosol)

24. Phospholipase A2 (phosphatidylglycerol, n-C12:0) (periplasm) (rxn09158_c0), EC 3.1.1.4
   H2O + Phosphatidylglycerol didodecanoyl → H+ + ddca + 1-Acyl-sn-glycero-3-phosphoglycerol dodecanoyl  (cytosol)

25. Phospholipase A2 (phosphatidylglycerol, n-C14:0) (periplasm) (rxn09159_c0), EC 3.1.1.4
   H2O + Phosphatidylglycerol ditetradecanoyl → H+ + Myristic acid + 1-Acyl-sn-glycero-3-phosphoglycerol tetradecanoyl  (cytosol)

26. Phospholipase A2 (phosphatidylglycerol, n-C14:1) (periplasm) (rxn09160_c0), EC 3.1.1.4
   H2O + Phosphatidylglycerol ditetradec-7-enoyl → H+ + tetradecenoate + 1-Acyl-sn-glycero-3-phosphoglycerol tetradec-7-enoyl  (cytosol)

27. Phospholipase A2 (phosphatidylglycerol, n-C16:0) (periplasm) (rxn09161_c0), EC 3.1.1.4
   H2O + Phosphatidylglycerol dihexadecanoyl → H+ + Palmitate + 1-Acyl-sn-glycero-3-phosphoglycerol hexadecanoyl  (cytosol)

28. Phospholipase A2 (phosphatidylglycerol, n-C16:1) (periplasm) (rxn09162_c0), EC 3.1.1.4
   H2O + Phosphatidylglycerol dihexadec-9-enoyl → H+ + hexadecenoate + 1-Acyl-sn-glycero-3-phosphoglycerol hexadec-9-enoyl  (cytosol)

29. Phospholipase A2 (phosphatidylglycerol, n-C18:0) (periplasm) (rxn09163_c0), EC 3.1.1.4
   H2O + Phosphatidylglycerol dioctadecanoyl → H+ + ocdca + 1-Acyl-sn-glycero-3-phosphoglycerol octadecanoyl  (cytosol)

30. Phospholipase A2 (phosphatidylglycerol, n-C18:1) (periplasm) (rxn09164_c0), EC 3.1.1.4
   H2O + Phosphatidylglycerol dioctadec-11-enoyl → H+ + octadecenoate + 1-Acyl-sn-glycero-3-phosphoglycerol octadec-11-enoyl  (cytosol)